Lactobacillus taiwanensis strain 601a (Tjmoutinho/Lactobacillus): Glutathione metabolism
Organism: Lactobacillus taiwanensis
3 reactions and 3 genes.
The model file names no subsystems; reactions are grouped by the subsystem or pathway that their identifiers have in BiGG, VMH, KEGG or MetaCyc, so a group may be only a fragment of its pathway.

reaction | equation | compartment | EC | gene rule | PMID
L-cysteinylglycine dipeptidase | H2O + Cys-Gly ⇌ Glycine + L-Cysteine | cytosol | 3.4.11.1, 3.4.11.2, 3.4.11.23 | 508451_._10_._peg_._24 or 508451_._10_._peg_._1797 | -
glutathione gamma-glutamylaminopeptidase | L-Glutamate + Cys-Gly → H2O + GSH | cytosol | 2.3.2.2, 3.4.19.13 | - | -
Thiosulfate:thiol sulfurtransferase | 2 GSH + H2S2O3 ⇌ H+ + Sulfite + Oxidized glutathione + H2S | cytosol | 2.8.1.3 | 508451_._10_._peg_._1124 | -

Genes: 508451_._10_._peg_._24, 508451_._10_._peg_._1797, 508451_._10_._peg_._1124